superpathway of chorismate metabolism in an organism or community that the file does not name
Subsystem of A. shahii H1 (complicatedZ/CGP), a genome-scale metabolic model of an organism or community that the file does not name. It holds 3 reactions and 3 genes.
The model file names no subsystems; reactions are grouped by the subsystem or pathway that their identifiers have in BiGG, VMH, KEGG or MetaCyc, so a group may be only a fragment of its pathway.

- 1-4-Dihydroxy-2-naphthoate + Farnesylfarnesylgeraniol → CO2 + PPi + 2-Demethylmenaquinol 8 in the cytosol. 1,4-dihydroxy-2-naphthoate octaprenyltransferase (EC 2.5.1.74), encoded by MIGLMCHO_02263.
- S-Adenosyl-L-methionine + 2-Demethylmenaquinol 8 ⇌ S-Adenosyl-homocysteine + H+ + Menaquinol 8 in the cytosol. S-adenosylmethione:2-demthylmenaquinole methyltransferase (menaquinone 8) (EC 2.1.1.163), encoded by MIGLMCHO_02209.
- H2O + GTP → Formate + H+ + 7,8-Dihydroneopterin 3'-triphosphate in the cytosol. GTP 7,8-8,9-dihydrolase (EC 3.5.4.16), encoded by MIGLMCHO_02425.